Sulfur cycle - Helicobacter pullorum
KEGG pathway hpul01320
Organism: Helicobacter pullorum (Prokaryotes > Bacteria > Campylobacterota > Helicobacter)
Genes are placed on KEGG's reference pathway by orthology. The organism may not use every step.
Only part of this genome's gene assignments is listed here.
Class: Pathway map

Sulfur is one of the six most common chemical elements CHNOPS that constitute living organisms. This map shows a biogeochemical cycle of sulfur compounds and how different microorganisms are responsible for chemical transformations under different environments including atmospheric, hydrospheric and lithospheric environments. Details of chemical reactions and responsible enzymes are shown in map00920 for Sulfur metabolism. Here chemical transformations are represented by KEGG modules, including sulfur reduction from elemental sulfur to hydrogen sulfide by sulfur-reducing bacteria and archaea, sulfide oxidation from hydrogen sulfide to elemental sulfur by sulfur-oxidizing phototrophs, sulfur oxidataion from thiosulfate to sulfate by sulfur-oxidizing chemotrophs, dissimilatory sulfate reduction by sulfate-reducing bacteria and archaea, and assimilatory sulfate reduction by both prokaryotes and eukaryotes excluding animals.

Reactions
Hydrogen sulfide => L-Cysteine. O-Acetyl-L-serine + Hydrogen sulfide <=> L-Cysteine + Acetate (R00897, EC 2.5.1.47). Catalysed by cysteine synthase: cysK_2 (NCTC13154_00830).

Modules complete in this genome
Cysteine biosynthesis, serine => cysteine (M00021)
